Listeria_monocytogenes_SLCC_2378 (opencobra/cobratoolbox): Purine synthesis
Organism: Listeria monocytogenes
11 reactions and 12 genes.

- N6-(1,2-Dicarboxyethyl)-AMP <-> AMP + Fumarate in the cytosol. adenylsuccinate lyase (EC 4.3.2.2), encoded by 879088.6.peg.1797.
- (S)-2-[5-Amino-1-(5-phospho-D-ribosyl)imidazole-4-carboxamido]succinate <-> Fumarate + 5-Amino-1-(5-Phospho-D-ribosyl)imidazole-4-carboxamide in the cytosol. adenylosuccinate lyase (EC 4.3.2.2), encoded by 879088.6.peg.1797.
- 5-Amino-1-(5-Phospho-D-ribosyl)imidazole-4-carboxamide + 10-Formyltetrahydrofolate <-> 5-Formamido-1-(5-phospho-D-ribosyl)imidazole-4-carboxamide + 5,6,7,8-Tetrahydrofolate in the cytosol. phosphoribosylaminoimidazolecarboxamide formyltransferase (EC 2.1.2.3), encoded by 879088.6.peg.1789.
- H2O + IMP <-> 5-Formamido-1-(5-phospho-D-ribosyl)imidazole-4-carboxamide in the cytosol. IMP cyclohydrolase (EC 2.1.2.3, 3.5.4.10), encoded by 879088.6.peg.1789.
- H2O + L-glutamine + 5-Phospho-alpha-D-ribose 1-diphosphate -> Diphosphate + L-glutamate(1-) + 5-Phospho-beta-D-ribosylamine in the cytosol. glutamine phosphoribosyldiphosphate amidotransferase (EC 2.4.2.14), encoded by 879088.6.peg.1792.
- ATP + Glycine + 5-Phospho-beta-D-ribosylamine -> H+ + phosphate + ADP + N1-(5-Phospho-D-ribosyl)glycinamide in the cytosol. phosphoribosylglycinamide synthetase, encoded by 879088.6.peg.1788.
- 10-Formyltetrahydrofolate + N1-(5-Phospho-D-ribosyl)glycinamide -> H+ + 5,6,7,8-Tetrahydrofolate + N2-Formyl-N1-(5-phospho-D-ribosyl)glycinamide in the cytosol. phosphoribosylglycinamide formyltransferase, irreversible, encoded by 879088.6.peg.1790.
- H2O + ATP + L-glutamine + N2-Formyl-N1-(5-phospho-D-ribosyl)glycinamide -> H+ + phosphate + L-glutamate(1-) + ADP + 2-(Formamido)-N1-(5-phospho-D-ribosyl)acetamidine in the cytosol. phosphoribosylformylglycinamidine synthase (EC 6.3.5.3), encoded by 879088.6.peg.1793 or (879088.6.peg.1794 and 879088.6.peg.1795).
- ATP + 2-(Formamido)-N1-(5-phospho-D-ribosyl)acetamidine -> 2 H+ + phosphate + 5-amino-1-(5-phospho-D-ribosyl)imidazole + ADP in the cytosol. phosphoribosylaminoimidazole synthase (EC 6.3.3.1), encoded by 879088.6.peg.1791.
- 5-amino-1-(5-phospho-D-ribosyl)imidazole + ATP + Bicarbonate -> H+ + phosphate + 5-amino-1-(5-phospho-D-ribosyl)imidazole-4-carboxylate + ADP in the cytosol. Phosphoribosylaminoimidazole carboxylase, encoded by 879088.6.peg.1798 and 879088.6.peg.1799.
- 5-amino-1-(5-phospho-D-ribosyl)imidazole-4-carboxylate + ATP + L-aspartate(1-) -> H+ + phosphate + ADP + (S)-2-[5-Amino-1-(5-phospho-D-ribosyl)imidazole-4-carboxamido]succinate in the cytosol. phosphoribosylaminoimidazolesuccinocarboxamide synthase (EC 6.3.2.6), encoded by 879088.6.peg.1796.